Purine catabolism in Staphylococcus aureus subsp aureus CIG1267
Subsystem of AGORA2 Staphylococcus aureus subsp aureus CIG1267, a genome-scale metabolic model of Staphylococcus aureus subsp aureus CIG1267, version 2.01. It holds 10 reactions and 9 genes.

1. 5aizc decarboxylase (5AIZCDC), EC 4.1.1.21
   5-amino-1-(5-phospho-D-ribosyl)imidazole-4-carboxylate + proton -> 5-amino-1-(5-phospho-D-ribosyl)imidazole + Carbon dioxide  (cytosol)
   Genes: (DH62_RS11805 and DH62_RS11800) or DH62_RS11805 or DH62_RS11800
   MetaNetX MNXR81638

2. adenosine hydrolase (ADNUC), EC 3.2.2.8
   Adenosine + Water -> Adenine + D-ribose  (cytosol)
   Genes: DH62_RS07930
   MetaNetX MNXR68287

3. Purine-Nucleoside Phosphorylase (Deoxyadenosine) (PUNP2), EC 2.4.2.1
   2-deoxyadenosine + hydrogenphosphate <-> 2-Deoxy-D-ribose 1-phosphate + Adenine  (cytosol)
   Genes: DH62_RS18855 or DH62_RS07430
   Rhea 27745; KEGG R02557; MetaNetX MNXR103344

4. Purine-Nucleoside Phosphorylase (Deoxyguanosine) (PUNP4), EC 2.4.2.1, 2.4.2.4
   Deoxyguanosine + hydrogenphosphate <-> 2-Deoxy-D-ribose 1-phosphate + Guanine  (cytosol)
   Genes: DH62_RS07430 or DH62_RS18855
   Rhea 27741; KEGG R01969; MetaNetX MNXR103346

5. Purine-Nucleoside Phosphorylase (Deoxyinosine) (PUNP6), EC 2.4.2.1, 2.4.2.4
   Deoxyinosine + hydrogenphosphate <-> 2-Deoxy-D-ribose 1-phosphate + Hypoxanthine  (cytosol)
   Genes: DH62_RS18855 or DH62_RS07430
   Rhea 27753; KEGG R02748; MetaNetX MNXR103348

6. Purine-Nucleoside Phosphorylase (Inosine) (PUNP5), EC 2.4.2.1, 2.4.2.15
   Inosine + hydrogenphosphate <-> Hypoxanthine + alpha-D-Ribose 1-phosphate  (cytosol)
   Genes: DH62_RS18855 or DH62_RS07430
   Rhea 27649; KEGG R01863; MetaNetX MNXR103347

7. Purine-Nucleoside Phosphorylase (Guanosine) (PUNP3), EC 2.4.2.1, 2.4.2.15
   Guanosine + hydrogenphosphate <-> Guanine + alpha-D-Ribose 1-phosphate  (cytosol)
   Genes: DH62_RS07430 or DH62_RS18855
   Rhea 13236; KEGG R02147; MetaNetX MNXR103345

8. 5-Nucleotidase (IMP) (NTD11), EC 3.1.3.5, 3.1.3.99
   Water + IMP -> Inosine + hydrogenphosphate  (cytosol)
   Genes: DH62_RS06870
   Rhea 27721; KEGG R01126; MetaNetX MNXR102030

9. xanthine phosphoribosyltransferase (XPPT), EC 2.4.2.22, 2.4.2.8
   5-Phospho-alpha-D-ribose 1-diphosphate + Xanthine -> Diphosphate + Xanthosine 5-phosphate  (cytosol)
   Genes: 931452.3.951.peg
   KEGG R02142; MetaNetX MNXR105243

10. Xanthine phosphoribosyltransferase, reversible (XPPTr), EC 2.4.2.22, 2.4.2.8
   Diphosphate + Xanthosine 5-phosphate <-> 5-Phospho-alpha-D-ribose 1-diphosphate + Xanthine  (cytosol)
   Genes: DH62_RS16790 or DH62_RS08770
   MetaNetX MNXR70076